# Phospholipid Biosynthesis CL(16:1(9Z)/19:0cycw7/19:0cycw7/17:0cycw7) (SMP0001657, PW001642)

Organism: Escherichia coli
Category: Metabolite Pathway / Metabolic

## Description
Phospholipids are membrane components in E. coli. The major phospholipids of E. coli are phosphatidylethanolamine, phosphatidylglycerol, and cardiolipin. All phospholipids contain sn-glycerol-3-phosphate esterified with fatty acids at the sn-1 and sn-2 positions. The reaction starts from a glycerone phosphate (dihydroxyacetone phosphate) produced in glycolysis. The glycerone phosphate is transformed into an sn-glycerol 3-phosphate (glycerol 3 phosphate) by NADPH-driven glycerol-3-phosphate dehydrogenase. sn-Glycerol 3-phosphate is transformed to a 1-acyl-sn-glycerol 3-phosphate (lysophosphatidic acid). This can be achieved by an sn-glycerol-3-phosphate acyltransferase that interacts either with a long-chain acyl-CoA or with an acyl-[acp]. The 1-acyl-sn-glycerol 3-phosphate is transformed into a 1,2-diacyl-sn-glycerol 3-phosphate (phosphatidic acid) through a 1-acylglycerol-3-phosphate O-acyltransferase. This compound is then converted into a CPD-diacylglycerol through a CTP phosphatidate cytididyltransferase. CPD-diacylglycerol can be transformed either into an L-1-phosphatidylserine or an L-1-phosphatidylglycerol-phosphate through a phosphatidylserine synthase or a phosphatidylglycerophosphate synthase, respectively. The L-1-phosphatidylserine transforms into L-1-phosphatidylethanolamine through a phosphatidylserine decarboxylase. On the other hand, L-1-phosphatidylglycerol-phosphate gets transformed into an L-1-phosphatidyl-glycerol through a phosphatidylglycerophosphatase. These 2 products combine to produce a cardiolipin and an ethanolamine. The L-1 phosphatidyl-glycerol can also interact with cardiolipin synthase resulting in a glycerol and a cardiolipin.

## Reactions
1. Dihydroxyacetone phosphate + Hydrogen Ion + NADPH => NADP + Glycerol 3-phosphate; catalysed by glycerol-3-phosphate dehydrogenase (aerobic) (gpsA); EC 1.1.1.94
2. Acyl carrier protein (acpP) + Glycerol 3-phosphate => Acyl carrier protein (acpP) + LPA(18:1(9Z)/0:0); catalysed by Glycerol-3-phosphate acyltransferase (plsB)
3. LPA(18:1(9Z)/0:0) + Stearoyl-CoA => Coenzyme A + DG(19:1(9Z)/18:1(9Z)/0:0); catalysed by 1-acyl-sn-glycerol-3-phosphate acyltransferase (plsC)
4. Cytidine triphosphate + Hydrogen Ion + DG(19:1(9Z)/18:1(9Z)/0:0) => CDP-DG(19:1(9Z)/18:1(9Z)) + Pyrophosphate; catalysed by Phosphatidate cytidylyltransferase (cdsA)
5. CDP-DG(19:1(9Z)/18:1(9Z)) + L-Serine => Cytidine monophosphate + PS(16:0/18:0) + Hydrogen Ion; catalysed by CDP-diacylglycerol--serine O-phosphatidyltransferase (pssA)
6. CDP-DG(19:1(9Z)/18:1(9Z)) + Glycerol 3-phosphate => Cytidine monophosphate + PGP(16:0/16:0) + Hydrogen Ion; catalysed by CDP-diacylglycerol--glycerol-3-phosphate 3-phosphatidyltransferase (pgsA); EC 2.7.8.5
7. Acyl carrier protein (acpP) + LPA(18:1(9Z)/0:0) => Acyl carrier protein (acpP) + DG(19:1(9Z)/18:1(9Z)/0:0); catalysed by 1-acyl-sn-glycerol-3-phosphate acyltransferase (plsC)
8. Octadecenoyl-CoA (N-C18:1CoA) + Glycerol 3-phosphate => Coenzyme A + LPA(18:1(9Z)/0:0); catalysed by Glycerol-3-phosphate acyltransferase (plsB)
9. Water + PGP(18:0/18:0) => PG(16:1(9Z)/19:iso) + Phosphate; catalysed by phosphatidylglycerophosphatase (pgpB, pgpA)
10. Hydrogen Ion + PS(17:0cycw7c/19:iso) => PE(17:0cycw7c/19:iso) + Carbon dioxide; catalysed by Phosphatidylserine decarboxylase proenzyme (psd)
11. PG(16:1(9Z)/19:iso) + PE(17:0cycw7c/19:iso) => Ethanolamine + CL(16:1(9Z)/19:0cycv8c/19:0cycv8c/17:0cycw7c); catalysed by cardiolipin synthase c (clsC)

## Linked pathways
glycolysis and pyruvate dehydrogenase (SMP00807)

## Proteins
1-acyl-sn-glycerol-3-phosphate acyltransferase (plsC, P26647); Glycerol-3-phosphate dehydrogenase [NAD(P)+] (gpsA, P0A6S7); Phosphatidylglycerophosphatase A (pgpA, P18200); CDP-diacylglycerol--serine O-phosphatidyltransferase (pssA, P23830); Acyl carrier protein (acpP, P0A6A8); Glycerol-3-phosphate acyltransferase (plsB, P0A7A7); CDP-diacylglycerol--glycerol-3-phosphate 3-phosphatidyltransferase (pgsA, P0ABF8); cardiolipin synthase c (clsC, P75919); Phosphatidate cytidylyltransferase (cdsA, P0ABG1); Phosphatidylserine decarboxylase proenzyme (psd, P0A8K1); Phosphatidylglycerophosphatase B (pgpB, P0A924)

## Metabolites
CDP-DG(19:1(9Z)/18:1(9Z)); CL(16:1(9Z)/19:0cycv8c/19:0cycv8c/17:0cycw7c); Carbon dioxide; Coenzyme A; Cytidine monophosphate; Cytidine triphosphate; DG(19:1(9Z)/18:1(9Z)/0:0); Dihydroxyacetone phosphate; Ethanolamine; Glycerol 3-phosphate; Hydrogen Ion; L-Serine; LPA(18:1(9Z)/0:0); NADP; NADPH; Octadecenoyl-CoA (N-C18:1CoA); PE(17:0cycw7c/19:iso); PG(16:1(9Z)/19:iso); PGP(16:0/16:0); PGP(18:0/18:0); PS(16:0/18:0); PS(17:0cycw7c/19:iso); Phosphate; Pyrophosphate; Stearoyl-CoA; Water

## References
PMID 26443744, PMID 8041620, PMID 9278503, PMID 16738553, PMID 10074094, PMID 6251087, PMID 6997313, PMID 1557036, PMID 2995358, PMID 2002065, PMID 9205837, PMID 3042771, PMID 7610040, PMID 3003065, PMID 8195097, PMID 9097040, PMID 2846511, PMID 8940025